Lysine degradation in Brumicola nitratireducens FR1064
Subsystem of KBase model GCF_000226565.1, a genome-scale metabolic model of Brumicola nitratireducens FR1064. It holds 3 reactions and 5 genes.
The model file names no subsystems; reactions are grouped by the subsystem or pathway that their identifiers have in BiGG, VMH, KEGG or MetaCyc, so a group may be only a fragment of its pathway.

1. 6-Amino-2-oxohexanoate cyclation
   2-Oxo-6-aminocaproate => H2O + H+ + delta1-Piperideine-2-carboxylate  (cytosol)
   KEGG R04175

2. L-Lysine 2,3-aminomutase, EC 5.4.3.2
   L-Lysine <=> L-beta-Lysine  (cytosol)
   Genes: GNIT_RS13665
   KEGG R00461

3. Butanoyl-CoA:(acceptor) 2,3-oxidoreductase, EC 1.3.1.44, 1.3.8.1
   NADH + H+ + Crotonyl-CoA => NAD + Butyryl-CoA  (cytosol)
   Genes: (GNIT_RS08345 and GNIT_RS12265 and GNIT_RS00485) or GNIT_RS00520
   KEGG R01171